One subsystem of AGORA2 Yersinia enterocolitica subsp palearctica Y11, a genome-scale metabolic model of Yersinia enterocolitica subsp palearctica Y11, version 2.01: 30 reactions and 24 genes.

reaction | equation | compartment | EC | gene rule | PMID
4-amino-4-deoxychorismate synthase | chorismate + L-glutamine -> 4-amino-4-deoxychorismate + L-glutamate | cytosol | 2.6.1.85 | 930944.6.3238_21.peg or 930944.6.632_22.peg | -
4-aminobenzoate synthase | 4-amino-4-deoxychorismate -> 4-Aminobenzoate + H+ + Pyruvate | cytosol | 4.1.3.38 | 930944.6.528.peg | -
dihydropteroate synthase | 2-Amino-4-hydroxy-6-hydroxymethyl-7,8-dihydropteridine + 4-Aminobenzoate -> Dihydropteroate + H2O | cytosol | 2.5.1.15 | (folP [WP_005156282.1] or folP [Y11_RS17430]) or aroA [WP_005159903.1] | -
dihydrofolate synthase | ATP + Dihydropteroate + L-glutamate -> ADP + 7,8-Dihydrofolate + H+ + phosphate | cytosol | 6.3.2.12 | 930944.6.181_11_19.peg | -
dihydrofolate reductase | 7,8-Dihydrofolate + NADP+ <-> Folate + NADPH | cytosol | 1.5.1.3 | folA [Y11_RS18355] or folA [WP_005156972.1] | -
Dihydrofolate Reductase | 7,8-Dihydrofolate + H+ + NADPH <-> NADP+ + 5,6,7,8-Tetrahydrofolate | cytosol | 1.5.1.3 | 930944.6.3838_12.peg | -
5-Formyltetrahydrofolate:L-glutamate N-formiminotransferase | 5-formyltetrahydrofolate(2-) + L-glutamate <-> H+ + N-Formyl-L-glutamate + 5,6,7,8-Tetrahydrofolate | cytosol | - | fmt [WP_005166397.1] or fmt [Y11_RS15675] | -
TetrahydrofolateL-glutamate gamma-ligase (ADP-forming) | ATP + L-glutamate + 5,6,7,8-Tetrahydrofolate -> ADP + H+ + phosphate + Tetrahydrofolyl-[Glu](2) | cytosol | 6.3.2.17 | 930944.6.181_11_19.peg | -
Formate-Tetrahydrofolate Ligase | ATP + Formate + 5,6,7,8-Tetrahydrofolate -> 10-Formyltetrahydrofolate + ADP + phosphate | cytosol | 6.3.2.17 | Y11_RS04730 [WP_005164795.1] or Y11_RS04730 | -
Folylpolyglutamate Synthetase (10Fthf) | 10-Formyltetrahydrofolate + ATP + 4 L-glutamate -> 10-formyltetrahydrofolate-[Glu](5) + ADP + 3 H2O + H+ + phosphate | cytosol | 6.3.2.17 | folC [Y11_RS00875] and folC [Y11_RS00875] | -
formyltetrahydrofolate deformylase | 10-Formyltetrahydrofolate + H2O -> Formate + H+ + 5,6,7,8-Tetrahydrofolate | cytosol | 3.5.1.10 | purU [Y11_RS05145] or purU [WP_005166151.1] | -
Glutamate formiminotransferase (EC 2.1.2.5) @ Glutamate formyltransferase | 5-Formiminotetrahydrofolate + L-glutamate <-> N-Formimidoyl-L-glutamate + H+ + 5,6,7,8-Tetrahydrofolate | cytosol | 2.1.2.5 | fmt [Y11_RS15675] or fmt [WP_005166397.1] | -
Glycine Cleavage System | Glycine + NAD+ + 5,6,7,8-Tetrahydrofolate -> CO2 + 5,10-Methylenetetrahydrofolate + NADH + Ammonium | cytosol | 2.1.2.10 | Y11_RS00815 [WP_005158525.1] or (purN [WP_005162140.1] or purN [Y11_RS20675]) | -
methylenetetrahydrofolate reductase NADPH2 | 5-Methyltetrahydrofolate + NADP+ <-> 2 H+ + 5,10-Methylenetetrahydrofolate + NADPH | cytosol | 1.5.1.20 | metF [Y11_RS13280] or metF [WP_005163851.1] | -
Methylenetetrahydrofolate Dehydrogenase (NADP) | 5,10-Methylenetetrahydrofolate + NADP+ <-> 5,10-Methenyltetrahydrofolate + NADPH | cytosol | 1.5.1.5 | folD [Y11_RS09265] and folD [Y11_RS09265] | -
aminomethyltransferase | 5-formyltetrahydrofolate(2-) + H+ <-> H2O + 5,10-Methenyltetrahydrofolate | cytosol | - | purN [WP_005162140.1] or purN [Y11_RS20675] | -
Methenyltetrahydrofolate Cyclohydrolase | H2O + 5,10-Methenyltetrahydrofolate <-> 10-Formyltetrahydrofolate + H+ | cytosol | 3.5.4.9 | (Y11_RS04730 or Y11_RS04730 [WP_005164795.1]) or (folD [Y11_RS09265] and folD [Y11_RS09265]) | -
rxn03005 | N2-Formyl-N1-(5-phospho-D-ribosyl)glycinamide + 2 H+ + 5,6,7,8-Tetrahydrofolate <-> N1-(5-Phospho-D-ribosyl)glycinamide + H2O + 5,10-Methenyltetrahydrofolate | cytosol | - | purN [Y11_RS20675] or purN [WP_005162140.1] | -
dihydropteroate synthase | 2-Amino-4-hydroxy-6-hydroxymethyl-7,8-dihydropteridine diphosphate + 4-Aminobenzoate -> Dihydropteroate + Diphosphate | cytosol | 2.5.1.15 | 930944.6.3649.peg | -
alkaline phosphatase (Dihydroneopterin) | 7,8-dihydroneopterin 3-triphosphate(4-) + 3 H2O -> Dihydroneopterin + 2 H+ + 3 phosphate | cytosol | 3.1.3.1 | phoA [WP_005160894.1] or Y11_RS00925 or phoA [Y11_RS04265] | -
dihydroneopterin aldolase | Dihydroneopterin -> 2-Amino-4-hydroxy-6-hydroxymethyl-7,8-dihydropteridine + glycolaldehyde | cytosol | 4.1.2.25 | 930944.6.2486_7.peg | -
2-amino-4-hydroxy-6-hydroxymethyldihydropteridine diphosphokinase | 2-Amino-4-hydroxy-6-hydroxymethyl-7,8-dihydropteridine + ATP -> 2-Amino-4-hydroxy-6-hydroxymethyl-7,8-dihydropteridine diphosphate + AMP + H+ | cytosol | 2.7.6.3 | 930944.6.3933.peg | -
Meso-diaminopimelate D-dehydrogenase | meso-2,6-Diaminoheptanedioate + H2O + NADP+ <-> H+ + L-2-Amino-6-oxopimelate + NADPH + Ammonium | cytosol | 1.4.1.16 | 930944.6.4034.peg | -
Dihydroneopterin triphosphate pyrophosphatase | 7,8-dihydroneopterin 3-triphosphate(4-) + H2O -> Dihydroneopterin monophosphate + H+ + Diphosphate | cytosol | 3.6.1.- | - | -
Dihydroneopterin monophosphate dephosphorylase | Dihydroneopterin monophosphate + H2O -> Dihydroneopterin + phosphate | cytosol | 3.6.1.- | - | -
5-Formethyltetrahydrofolate Cyclo-Ligase | 5-formyltetrahydrofolate(2-) + ATP -> ADP + 5,10-Methenyltetrahydrofolate + phosphate | cytosol | 6.3.3.2 | Y11_RS18935 [WP_005164106.1] or Y11_RS18935 | -
GTP 7, 8-8, 9-Dihydrolase | GTP + H2O -> Formamidopyrimidine nucleoside triphosphate | cytosol | 3.5.4.16 | folE [Y11_RS08075] | -
Formamidopyrimidine Nucleoside Triphosphate 7, 8-8, 9-Dihydrolase | Formamidopyrimidine nucleoside triphosphate + H2O -> 2,5-Diaminopyrimidine nucleoside triphosphate + Formate + H+ | cytosol | 3.5.4.16 | folE [Y11_RS08075] | -
GTP 7, 8-8, 9-Dihydrolase | 2,5-Diaminopyrimidine nucleoside triphosphate -> 2,5-Diamino-6-(5-triphosphoryl-3,4-trihydroxy-2-oxopentyl)- amino-4-oxopyrimidine | cytosol | 3.5.4.16 | folE [Y11_RS08075] | -
2-Amino-4-Hydroxy-6- (Erythro-1, 2, 3-Trihydroxypropyl) Dihydropteridine Triphosphate 7, 8-8, 9-Dihydrolase | 7,8-dihydroneopterin 3-triphosphate(4-) + H2O -> 2,5-Diamino-6-(5-triphosphoryl-3,4-trihydroxy-2-oxopentyl)- amino-4-oxopyrimidine | cytosol | 3.5.4.16 | folE [Y11_RS08075] | -

Subsystem: Folate metabolism